One subsystem of Generic genome-scale metabolic model of Homo sapiens (saracardoso/Metabolic_Models), a genome-scale metabolic model of Homo sapiens: 30 reactions and 6 genes.

1. HMR_2152, EC 2.3.1.85, 2.3.1.179
   acetyl-[ACP] + H+ + malonyl-[ACP] => [ACP] + acetoacetyl-[ACP] + CO2  (cytosol)
   Genes: OXSM or FASN
   Evidence: PMID 11750882, 4452359, 6137188, 7567999, 7834997, 8962082
   KEGG R04355; MetaNetX MNXR100912

2. HMR_2153, EC 2.3.1.85, 2.3.1.86, 1.1.1.100
   acetoacetyl-[ACP] + H+ + NADPH => (R)-3-hydroxybutanoyl-[ACP] + NADP+  (cytosol)
   Genes: FASN
   Evidence: PMID 11750882, 4452359, 6137188, 7567999, 7834997, 8962082
   KEGG R04533; MetaNetX MNXR94951

3. HMR_2154, EC 2.3.1.85, 4.2.1.59
   (R)-3-hydroxybutanoyl-[ACP] => but-2-enoyl-[ACP] + H2O  (cytosol)
   Genes: FASN
   Evidence: PMID 6137188, 8962082
   KEGG R04428; MetaNetX MNXR94886

4. HMR_2155, EC 2.1.3.85, 1.3.1.39
   but-2-enoyl-[ACP] + H+ + NADPH => butyryl-[ACP] + NADP+  (cytosol)
   Genes: PECR or MECR or FASN
   KEGG R04430; MetaNetX MNXR108884

5. HMR_2156, EC 2.3.1.85, 2.3.1.41, 2.3.1.179
   butyryl-[ACP] + H+ + malonyl-[ACP] => [ACP] + 3-oxohexanoyl-[ACP] + CO2  (cytosol)
   Genes: OXSM or FASN
   Evidence: PMID 11750882, 4452359, 6137188, 7567999, 7834997, 8962082
   KEGG R04952; MetaNetX MNXR109245

6. HMR_2157, EC 2.3.1.85, 2.3.1.86, 1.1.1.100
   3-oxohexanoyl-[ACP] + H+ + NADPH => D-3-hydroxyhexanoyl-[ACP] + NADP+  (cytosol)
   Genes: FASN
   Evidence: PMID 11750882, 4452359, 6137188, 7567999, 7834997, 8962082
   KEGG R04953; MetaNetX MNXR94952

7. HMR_2158, EC 2.3.1.85, 4.2.1.59
   D-3-hydroxyhexanoyl-[ACP] => (2E)-hexenoyl-[ACP] + H2O  (cytosol)
   Genes: FASN
   Evidence: PMID 7567999
   KEGG R04954; MetaNetX MNXR94887

8. HMR_2159, EC 2.3.1.85, 1.3.1.39
   (2E)-hexenoyl-[ACP] + H+ + NADPH => hexanoyl-[ACP] + NADP+  (cytosol)
   Genes: FASN
   Evidence: PMID 7567999
   KEGG R04956; MetaNetX MNXR109247

9. HMR_2160, EC 2.3.1.85, 2.3.1.41, 2.3.1.179
   H+ + hexanoyl-[ACP] + malonyl-[ACP] => [ACP] + 3-oxooctanoyl-[ACP] + CO2  (cytosol)
   Genes: OXSM or FASN
   Evidence: PMID 11750882, 4452359, 6137188, 7567999, 7834997, 8962082
   KEGG R04957; MetaNetX MNXR109248

10. HMR_2161, EC 2.3.1.85, 2.3.1.86, 1.1.1.100
   3-oxooctanoyl-[ACP] + H+ + NADPH => (R)-3-hydroxyoctanoyl-[ACP] + NADP+  (cytosol)
   Genes: FASN
   Evidence: PMID 11750882, 4452359, 6137188, 7567999, 7834997, 8962082
   KEGG R04536; MetaNetX MNXR94953

11. HMR_2162, EC 2.3.1.85, 4.2.1.59
   (R)-3-hydroxyoctanoyl-[ACP] => (2E)-octenoyl-[ACP] + H2O  (cytosol)
   Genes: FASN
   Evidence: PMID 7567999
   KEGG R04537; MetaNetX MNXR94888

12. HMR_2163, EC 2.3.1.85, 1.3.1.39
   (2E)-octenoyl-[ACP] + H+ + NADPH => NADP+ + octanoyl-[ACP]  (cytosol)
   Genes: FASN
   Evidence: PMID 7567999
   KEGG R04959; MetaNetX MNXR109250

13. HMR_2164, EC 2.3.1.85, 2.3.1.41, 2.3.1.179
   H+ + malonyl-[ACP] + octanoyl-[ACP] => [ACP] + 3-oxodecanoyl-[ACP] + CO2  (cytosol)
   Genes: OXSM or FASN
   Evidence: PMID 11750882, 4452359, 6137188, 7567999, 7834997, 8962082
   KEGG R04960; MetaNetX MNXR109251

14. HMR_2165, EC 2.3.1.85, 2.3.1.86, 1.1.1.100
   3-oxodecanoyl-[ACP] + H+ + NADPH => (R)-3-hydroxydecanoyl-[ACP] + NADP+  (cytosol)
   Genes: FASN
   Evidence: PMID 11750882, 4452359, 6137188, 7567999, 7834997, 8962082
   KEGG R04534; MetaNetX MNXR94941

15. HMR_2166, EC 2.3.1.85, 4.2.1.59
   (R)-3-hydroxydecanoyl-[ACP] => (2E)-decenoyl-[ACP] + H2O  (cytosol)
   Genes: FASN
   Evidence: PMID 7567999
   KEGG R04535; MetaNetX MNXR94876

16. HMR_2167, EC 2.3.1.85, 1.3.1.39
   (2E)-decenoyl-[ACP] + H+ + NADPH => decanoyl-[ACP] + NADP+  (cytosol)
   Genes: FASN
   Evidence: PMID 7567999
   KEGG R04962; MetaNetX MNXR109253

17. HMR_2168, EC 2.3.1.85, 2.3.1.41, 2.3.1.179
   decanoyl-[ACP] + H+ + malonyl-[ACP] => [ACP] + 3-oxododecanoyl-[ACP] + CO2  (cytosol)
   Genes: OXSM or FASN
   Evidence: PMID 11750882, 4452359, 6137188, 7567999, 7834997, 8962082
   KEGG R04963; MetaNetX MNXR109254

18. HMR_2169, EC 2.3.1.85, 2.3.1.86, 1.1.1.100
   3-oxododecanoyl-[ACP] + H+ + NADPH => D-3-hydroxydodecanoyl-[ACP] + NADP+  (cytosol)
   Genes: FASN
   Evidence: PMID 11750882, 4452359, 6137188, 7567999, 7834997, 8962082
   KEGG R04964; MetaNetX MNXR94942

19. HMR_2170, EC 2.3.1.85, 4.2.1.59
   D-3-hydroxydodecanoyl-[ACP] => (2E)-dodecenoyl-[ACP] + H2O  (cytosol)
   Genes: FASN
   Evidence: PMID 7567999
   KEGG R04965; MetaNetX MNXR94877

20. HMR_2171, EC 2.3.1.85, 1.3.1.39
   (2E)-dodecenoyl-[ACP] + H+ + NADPH => dodecanoyl-[ACP] + NADP+  (cytosol)
   Genes: FASN
   Evidence: PMID 7567999
   KEGG R04725; MetaNetX MNXR109081

21. HMR_2173, EC 2.3.1.85, 2.3.1.41, 2.3.1.179
   dodecanoyl-[ACP] + H+ + malonyl-[ACP] => [ACP] + 3-oxotetradecanoyl-[ACP] + CO2  (cytosol)
   Genes: OXSM or FASN
   Evidence: PMID 11750882, 4452359, 6137188, 7567999, 7834997, 8962082
   KEGG R04726; MetaNetX MNXR109082

22. HMR_2174, EC 2.3.1.85, 2.3.1.86, 1.1.1.100
   3-oxotetradecanoyl-[ACP] + H+ + NADPH => HMA + NADP+  (cytosol)
   Genes: FASN
   Evidence: PMID 11750882, 4452359, 6137188, 7567999, 7834997, 8962082
   KEGG R04566; MetaNetX MNXR94944

23. HMR_2175, EC 2.3.1.85, 4.2.1.59
   HMA => (2E)-tetradecenoyl-[ACP] + H2O  (cytosol)
   Genes: FASN
   Evidence: PMID 7567999
   KEGG R04568; MetaNetX MNXR94879

24. HMR_2176, EC 2.3.1.85, 1.3.1.39
   (2E)-tetradecenoyl-[ACP] + H+ + NADPH => NADP+ + tetradecanoyl-[ACP]  (cytosol)
   Genes: FASN
   Evidence: PMID 7567999
   KEGG R04967; MetaNetX MNXR109256

25. HMR_2178, EC 2.3.1.85, 2.3.1.41, 2.3.1.179
   H+ + malonyl-[ACP] + tetradecanoyl-[ACP] => [ACP] + 3-oxohexadecanoyl-[ACP] + CO2  (cytosol)
   Genes: OXSM or FASN
   Evidence: PMID 11750882, 4452359, 6137188, 7567999, 7834997, 8962082
   KEGG R04968; MetaNetX MNXR109257

26. HMR_2179, EC 2.3.1.85, 2.3.1.86, 1.1.1.100
   3-oxohexadecanoyl-[ACP] + H+ + NADPH => (R)-3-hydroxypalmitoyl-[ACP] + NADP+  (cytosol)
   Genes: FASN
   Evidence: PMID 11750882, 4452359, 6137188, 7567999, 7834997, 8962082
   KEGG R04543; MetaNetX MNXR94946

27. HMR_2180, EC 2.3.1.85, 4.2.1.59
   (R)-3-hydroxypalmitoyl-[ACP] => (2E)-hexadecenoyl-[ACP] + H2O  (cytosol)
   Genes: FASN
   Evidence: PMID 7567999
   KEGG R04544; MetaNetX MNXR94881

28. HMR_2181, EC 2.3.1.85, 1.3.1.39
   (2E)-hexadecenoyl-[ACP] + H+ + NADPH => hexadecanoyl-[ACP] + NADP+  (cytosol)
   Genes: FASN
   Evidence: PMID 7567999
   KEGG R04970; MetaNetX MNXR109259

29. HMR_4156, EC 6.4.1.2
   acetyl-CoA + ATP + HCO3- => ADP + H+ + malonyl-CoA + Pi  (cytosol)
   Genes: ACACB or ACACA
   Evidence: PMID 7732023, 16854592, 18455495, 10677481, 16721829, 17126822, 235695, 24055, 6116153, 6116159, 6116163, 6138355, 7732023, 9099716
   KEGG R00742; MetaNetX MNXR95219

30. HMR_4295, EC 6.4.1.2
   acetyl-CoA + ATP + HCO3- => ADP + H+ + malonyl-CoA + Pi  (mitochondria)
   Genes: ACACB
   Evidence: PMID 10677481, 16721829, 17126822, 235695, 24055, 6116153, 6116159, 6116163, 6138355, 7732023, 9099716
   KEGG R00742; MetaNetX MNXR95219

Subsystem: Fatty acid biosynthesis (even-chain)